Aminosugar metabolism in an organism or community that the file does not name
Subsystem of MegaModel for ASV00895 from 2 GCFs (ModelSEED/ProjectNotebooks), a genome-scale metabolic model of an organism or community that the file does not name. It holds 4 reactions and 5 genes.
The model file names no subsystems; reactions are grouped by the subsystem or pathway that their identifiers have in BiGG, VMH, KEGG or MetaCyc, so a group may be only a fragment of its pathway.

1. N-acetylneuraminate synthase (ACNAMS), EC 2.5.1.56, 4.1.3.19
   N-acetyl-D-mannosamine + H2O + Phosphoenolpyruvate → N-acetylneuraminate + phosphate  (cytosol)
   Genes: Curtobacterium_flaccumfaciens_MEB126__.RAST.CDS.509
   MetaNetX MNXR26433

2. CMP Sialic Acid Synthase (CMPSAS), EC 2.7.7.43
   CTP + N-acetylneuraminate → CMP-N-acetyl-beta-neuraminate(2-) + Diphosphate  (cytosol)
   Genes: Curtobacterium_flaccumfaciens_MEB126__.RAST.CDS.508
   MetaNetX MNXR68555

3. beta-1,4-N-acetylmannosaminyltransferase (UACMAMAT), EC 2.4.1.187
   UDP-N-acetyl-D-mannosamine + Undecaprenyl diphospho N-acetyl-glucosamine ⇌ N-Acetyl-beta-D-mannosaminyl-1,4-N-acetyl-D- glucosaminyldiphosphoundecaprenol + H+ + UDP  (cytosol)
   Genes: Curtobacterium_flaccumfaciens_MEB126__.RAST.CDS.960
   MetaNetX MNXR71097

4. UDP-N-acetylglucosamine 1-carboxyvinyltransferase (EC 2.5.1.7) (UAGCVT_r)
   Phosphoenolpyruvate + UDP-N-acetyl-alpha-D-glucosamine(2-) ⇌ UDP-N-acetyl-3-O-(1-carboxyvinyl)-D-glucosamine + phosphate  (cytosol)
   Genes: Curtobacterium_flaccumfaciens_MEB126__.RAST.CDS.1494 or Curtobacterium_flaccumfaciens_MEB126__.RAST.CDS.1708
   MetaNetX MNXR55980

Genes: Curtobacterium_flaccumfaciens_MEB126__.RAST.CDS.509, Curtobacterium_flaccumfaciens_MEB126__.RAST.CDS.508, Curtobacterium_flaccumfaciens_MEB126__.RAST.CDS.960, Curtobacterium_flaccumfaciens_MEB126__.RAST.CDS.1494, Curtobacterium_flaccumfaciens_MEB126__.RAST.CDS.1708